One subsystem of 765963.4 (emmamglass/PATHGENN), a genome-scale metabolic model of Helicobacter pylori PeCan4: 3 reactions and 1 gene.
The model file names no subsystems; reactions are grouped by the subsystem or pathway that their identifiers have in BiGG, VMH, KEGG or MetaCyc, so a group may be only a fragment of its pathway.

1. (-)-Limonene,NADPH:oxygen oxidoreductase (6-hydroxylating), EC 1.14.13.48
   Limonene + NADPH + O2 + H+ -> (-)-trans-Carveol + H2O + NADP  (cytosol)
   Genes: ag:AAC25032

2. Carveol Dehydrogenase, EC 1.1.1.243
   NADP + (-)-trans-Carveol <-> Carvol + NADPH + H+  (cytosol)
   Genes: ag:AAC25032

3. (-)-Limonene,NADPH:oxygen oxidoreductase (7-hydroxylating), EC 1.14.13.49
   NADPH + O2 + H+ + Limonene -> Perillyl alcohol + H2O + NADP  (cytosol)
   Genes: ag:AAC25032

Subsystem: Monoterpenoid biosynthesis